MCF7model_modified (SysBioChalmers/EnzymeConstrained_humanModels): Arachidonic acid metabolism
Organism: Homo sapiens
3 reactions and 7 genes.

- arachidonate + O2 → 5(S)-HPETE in the cytosol. HMR_0958 (EC 1.13.11.34), encoded by ALOX5.
- 5(S)-HPETE + 2 GSH → 5(S)-HETE + GSSG + H2O in the mitochondria. Glutathione Peroxidase (EC 1.11.1.9), encoded by PRDX6 or GPX8 or GPX4 or GPX2 or GPX3.
- 5(S)-HETE + 2 H+ + O2 → H2O + leukotriene B4 in the mitochondria. HMR_0964 (EC 1.13.11.31), encoded by ALOX12.